alkane biosynthesis I in an organism or community that the file does not name
Subsystem of 382_genome (pavan-kumar-s/community_modelling), a genome-scale metabolic model of an organism or community that the file does not name. It holds 4 reactions and 1 gene.

1. myristate-[acyl-carrier-protein] ligase (rxn08014_c0), EC 6.2.1.20
   ATP + ACP + Myristic acid -> PPi + H+ + AMP + Myristoyl-ACP  (cytosol)
   Genes: NODE_1_1490044_1487894

2. laurate-[acyl-carrier-protein] ligase (rxn08020_c0), EC 6.2.1.20
   ATP + ACP + ddca -> PPi + H+ + AMP + Dodecanoyl-ACP  (cytosol)
   Genes: NODE_1_1490044_1487894

3. acyl-[acyl-carrier-protein] synthetase  (n-C10:0) (rxn08021_c0), EC 6.2.1.20
   ATP + ACP + Decanoate -> PPi + H+ + AMP + Decanoyl-ACP  (cytosol)
   Genes: NODE_1_1490044_1487894

4. acyl-[acyl-carrier-protein] synthetase  (n-C8:0) (rxn08022_c0), EC 6.2.1.20
   ATP + ACP + octanoate -> PPi + H+ + AMP + Octanoyl-ACP  (cytosol)
   Genes: NODE_1_1490044_1487894